Phenylpropanoid biosynthesis in an organism or community that the file does not name
Subsystem of FNEF8-bin_25_2 (celawson87/reverseEcology), a genome-scale metabolic model of an organism or community that the file does not name. It holds 4 reactions and 1 gene.
The model file names no subsystems; reactions are grouped by the subsystem or pathway that their identifiers have in BiGG, VMH, KEGG or MetaCyc, so a group may be only a fragment of its pathway.

- H2O + NAD + Sinapaldehyde ⇌ NADH + 2 H+ + Sinapate in the cytosol. sinapoyl aldehyde:NAD oxidoreductase (EC 1.2.1.68), encoded by FNEF8-bin_25_2_._CDS_._9181.
- H2O + NADP + Sinapaldehyde ⇌ NADPH + 2 H+ + Sinapate in the cytosol. sinapoyl aldehyde:NADP oxidoreductase (EC 1.2.1.68), encoded by FNEF8-bin_25_2_._CDS_._9181.
- H2O + NAD + Ferulaldehyde ⇌ NADH + 2 H+ + Ferulate in the cytosol. Coniferyl aldehyde:NAD oxidoreductase (EC 1.2.1.68), encoded by FNEF8-bin_25_2_._CDS_._9181.
- H2O + NADP + Ferulaldehyde ⇌ NADPH + 2 H+ + Ferulate in the cytosol. Coniferyl aldehyde:NADP oxidoreductase (EC 1.2.1.68), encoded by FNEF8-bin_25_2_._CDS_._9181.